Pathway: Biosynthesis of cofactors - Pseudomonas phenolilytica (part 2 of 2)
KEGG pathway pphn01240
Organism: Pseudomonas phenolilytica (Prokaryotes > Bacteria > other Gammaproteobacteria > Pseudomonas)
Projected from a reference pathway through KEGG orthologs, so not all of it need apply to this organism.

Pyrimidine ribonucleotide biosynthesis, UMP => UDP/UTP,CDP/CTP (module M00052, complete in this genome):
(1) UMP <=> UDP. ATP + UMP <=> ADP + UDP (R00158, EC 2.7.4.22). Catalysed by uridylate kinase: pyrH (HU825_12455).
(2) UDP <=> UTP. ATP + UDP <=> ADP + UTP (R00156, EC 2.7.4.6). Catalysed by nucleoside-diphosphate kinase: ndk (HU825_11235).
(3) UTP => CTP. ATP + UTP + Ammonia <=> ADP + Orthophosphate + CTP (R00571, EC 6.3.4.2). Catalysed by CTP synthase: HU825_12535. Alternatively: ATP + UTP + L-Glutamine + H2O <=> ADP + Orthophosphate + CTP + L-Glutamate (R00573, EC 6.3.4.2). Catalysed by CTP synthase: HU825_12535.
(4) CTP <=> CDP. ATP + CDP <=> ADP + CTP (R00570, EC 2.7.4.6). Catalysed by nucleoside-diphosphate kinase: ndk.

NAD biosynthesis, aspartate => quinolinate => NAD (module M00115, complete in this genome):
(1) L-Aspartate => Iminoaspartate. L-Aspartate + Oxygen <=> Iminoaspartate + Hydrogen peroxide (R00481, EC 1.4.3.16). Catalysed by L-aspartate oxidase: nadB (HU825_10095).
(2) Iminoaspartate => Quinolinate. Quinolinate + 2 H2O + Orthophosphate <=> Iminoaspartate + Glycerone phosphate (R04292, EC 2.5.1.72). Catalysed by quinolinate synthase: nadA (HU825_00550).
(3) Quinolinate => Nicotinate D-ribonucleotide. Nicotinate D-ribonucleotide + Diphosphate + CO2 <=> Quinolinate + 5-Phospho-alpha-D-ribose 1-diphosphate (R03348, EC 2.4.2.19). Catalysed by nicotinate-nucleotide pyrophosphorylase (carboxylating): HU825_02205.
(4) Nicotinate D-ribonucleotide => Deamino-NAD+. ATP + Nicotinate D-ribonucleotide <=> Diphosphate + Deamino-NAD+ (R03005, EC 2.7.7.18). Catalysed by nicotinate-nucleotide adenylyltransferase: nadD (HU825_02765).
(5) Deamino-NAD+ => NAD+. ATP + Deamino-NAD+ + Ammonia <=> AMP + Diphosphate + NAD+ (R00189, EC 6.3.1.5). Catalysed by NAD+ synthase: nadE (HU825_15155).

Pantothenate biosynthesis, valine/L-aspartate => pantothenate (module M00119, complete in this genome):
(1) L-Valine <=> 3-Methyl-2-oxobutanoic acid. L-Valine + 2-Oxoglutarate <=> 3-Methyl-2-oxobutanoic acid + L-Glutamate (R01214, EC 2.6.1.42). Catalysed by branched-chain amino acid aminotransferase: HU825_03235.
(2) 3-Methyl-2-oxobutanoic acid => 2-Dehydropantoate. 5,10-Methylenetetrahydrofolate + 3-Methyl-2-oxobutanoic acid + H2O <=> Tetrahydrofolate + 2-Dehydropantoate (R01226, EC 2.1.2.11). Catalysed by 3-methyl-2-oxobutanoate hydroxymethyltransferase: panB (HU825_01540).
(3) 2-Dehydropantoate => (R)-Pantoate. (R)-Pantoate + NADP+ <=> 2-Dehydropantoate + NADPH + H+ (R02472, EC 1.1.1.169). Catalysed by 2-dehydropantoate 2-reductase: HU825_00975, HU825_16395.
(4) New starting compound: L-Aspartate => beta-Alanine. L-Aspartate <=> beta-Alanine + CO2 (R00489, EC 4.1.1.11). Catalysed by aspartate 1-decarboxylase: HU825_01550.
(5) (R)-Pantoate + beta-Alanine => Pantothenate. ATP + (R)-Pantoate + beta-Alanine <=> AMP + Diphosphate + Pantothenate (R02473, EC 6.3.2.1). Catalysed by pantoate--beta-alanine ligase: HU825_01545.

Coenzyme A biosynthesis, pantothenate => CoA (module M00120, complete in this genome):
(1) Pantothenate => D-4'-Phosphopantothenate. ATP + Pantothenate <=> ADP + D-4'-Phosphopantothenate (R03018, EC 2.7.1.33). Catalysed by type III pantothenate kinase: HU825_07720.
(2) D-4'-Phosphopantothenate => (R)-4'-Phosphopantothenoyl-L-cysteine. CTP + D-4'-Phosphopantothenate + L-Cysteine <=> CMP + Diphosphate + (R)-4'-Phosphopantothenoyl-L-cysteine (R04231, EC 6.3.2.5). Catalysed by phosphopantothenoylcysteine decarboxylase / phosphopantothenate---cysteine ligase: coaBC (HU825_06990).
(3) (R)-4'-Phosphopantothenoyl-L-cysteine => Pantetheine 4'-phosphate. (R)-4'-Phosphopantothenoyl-L-cysteine <=> Pantetheine 4'-phosphate + CO2 (R03269, EC 4.1.1.36). Catalysed by phosphopantothenoylcysteine decarboxylase / phosphopantothenate---cysteine ligase: coaBC.
(4) Pantetheine 4'-phosphate => Dephospho-CoA. ATP + Pantetheine 4'-phosphate <=> Diphosphate + Dephospho-CoA (R03035, EC 2.7.7.3). Catalysed by pantetheine-phosphate adenylyltransferase: coaD (HU825_06370).
(5) Dephospho-CoA => CoA. ATP + Dephospho-CoA <=> ADP + CoA (R00130, EC 2.7.1.24). Catalysed by dephospho-CoA kinase: HU825_09320.

Biotin biosynthesis, pimeloyl-ACP/CoA => biotin (module M00123, complete in this genome):
(1) Pimeloyl-[acyl-carrier protein] => 8-Amino-7-oxononanoate. Pimeloyl-[acyl-carrier protein] + L-Alanine <=> 8-Amino-7-oxononanoate + Acyl-carrier protein + CO2 (R10124, EC 2.3.1.47). Catalysed by 8-amino-7-oxononanoate synthase: bioF (HU825_03300).
(2) New starting compound: Pimeloyl-CoA => 8-Amino-7-oxononanoate. Pimeloyl-CoA + L-Alanine <=> 8-Amino-7-oxononanoate + CoA + CO2 (R03210, EC 2.3.1.47). Catalysed by 8-amino-7-oxononanoate synthase: bioF.
(3) 8-Amino-7-oxononanoate => 7,8-Diaminononanoate. S-Adenosyl-L-methionine + 8-Amino-7-oxononanoate <=> S-Adenosyl-4-methylthio-2-oxobutanoate + 7,8-Diaminononanoate (R03231, EC 2.6.1.62). Catalysed by adenosylmethionine---8-amino-7-oxononanoate aminotransferase: HU825_06645.
(4) 7,8-Diaminononanoate => Dethiobiotin. ATP + 7,8-Diaminononanoate + CO2 <=> ADP + Orthophosphate + Dethiobiotin (R03182, EC 6.3.3.3). Catalysed by dethiobiotin synthetase: bioD (HU825_03285).
(5) Dethiobiotin => Biotin. Dethiobiotin + Sulfur donor + 2 S-Adenosyl-L-methionine + 2 e- + 2 H+ <=> Biotin + 2 L-Methionine + 2 5'-Deoxyadenosine (R01078, EC 2.8.1.6). Catalysed by biotin synthase: bioB (HU825_03305).

Molybdenum cofactor biosynthesis, GTP => molybdenum cofactor (module M00880, complete in this genome):
(1) GTP => (8S)-3',8-Cyclo-7,8-dihydroguanosine 5'-triphosphate. GTP + S-Adenosyl-L-methionine + Reduced acceptor <=> (8S)-3',8-Cyclo-7,8-dihydroguanosine 5'-triphosphate + 5'-Deoxyadenosine + L-Methionine + Acceptor (R09394, EC 4.1.99.22). Catalysed by GTP 3',8-cyclase: moaA (HU825_02060), moaA (HU825_15525).
(2) (8S)-3',8-Cyclo-7,8-dihydroguanosine 5'-triphosphate => Precursor Z. (8S)-3',8-Cyclo-7,8-dihydroguanosine 5'-triphosphate + H2O <=> Precursor Z + Diphosphate (R11372, EC 4.6.1.17). Catalysed by cyclic pyranopterin monophosphate synthase: moaC (HU825_09840).
(3) Precursor Z => Molybdopterin. Precursor Z + 2 Thiocarboxy-[sulfur-carrier protein] <=> Molybdopterin + 2 Sulfur-carrier protein (R09395, EC 2.8.1.12). Catalysed by molybdopterin synthase catalytic subunit: moaE (HU825_09850).
(4) Molybdopterin => Adenylated molybdopterin. ATP + Molybdopterin <=> Diphosphate + Adenylated molybdopterin (R09726, EC 2.7.7.75). Catalysed by molybdopterin adenylyltransferase: moaB (HU825_02050).
(5) Adenylated molybdopterin => Molybdoenzyme molybdenum cofactor. Adenylated molybdopterin + Molybdate <=> Molybdoenzyme molybdenum cofactor + AMP + H2O (R09735, EC 2.10.1.1). Catalysed by molybdopterin molybdotransferase: HU825_02045.

Adenine ribonucleotide biosynthesis, IMP => ADP,ATP (module M00049, complete in this genome):
(1) IMP => N6-(1,2-Dicarboxyethyl)-AMP. GTP + IMP + L-Aspartate <=> GDP + Orthophosphate + N6-(1,2-Dicarboxyethyl)-AMP (R01135, EC 6.3.4.4). Catalysed by adenylosuccinate synthase: HU825_02345.
(2) N6-(1,2-Dicarboxyethyl)-AMP => AMP. N6-(1,2-Dicarboxyethyl)-AMP <=> Fumarate + AMP (R01083, EC 4.3.2.2). Catalysed by adenylosuccinate lyase: purB (HU825_12785).
(3) AMP => ADP. ATP + AMP <=> 2 ADP (R00127, EC 2.7.4.3). Catalysed by adenylate kinase: adk (HU825_17250).
(4) ADP => ATP. ATP + NDP <=> ADP + Nucleoside triphosphate (R00331, EC 2.7.4.6). Catalysed by nucleoside-diphosphate kinase: ndk.

Lipoic acid biosynthesis, plants and bacteria, octanoyl-ACP => dihydrolipoyl-E2/H (module M00881, complete in this genome):
(1) Octanoyl-[acp] => [Lipoyl-carrier protein E2]-N6-octanoyl-L-lysine. Octanoyl-[acp] + Lipoyl-carrier protein E2 <=> [Lipoyl-carrier protein E2]-N6-octanoyl-L-lysine + Acyl-carrier protein (R12427, EC 2.3.1.181). Catalysed by lipoyl(octanoyl) transferase: lipB (HU825_02720).
(2) [Lipoyl-carrier protein E2]-N6-octanoyl-L-lysine => Enzyme N6-(dihydrolipoyl)lysine. [Lipoyl-carrier protein E2]-N6-octanoyl-L-lysine + [Fe-S] cluster scaffold protein carrying a [4Fe-4S]2+ cluster + 2 S-Adenosyl-L-methionine + 2 Reduced [2Fe-2S] ferredoxin + 8 H+ <=> Enzyme N6-(dihydrolipoyl)lysine + [Fe-S] cluster scaffold protein + 2 Hydrogen sulfide + 4 Fe2+ + 2 L-Methionine + 2 5'-Deoxyadenosine + 2 Oxidized [2Fe-2S] ferredoxin (R12423, EC 2.8.1.8). Catalysed by lipoyl synthase: lipA (HU825_02715).
(3) From the substrate of step 1: Octanoyl-[acp] => [Glycine cleavage system H]-N6-octanoyl-L-lysine. Octanoyl-[acp] + Glycine cleavage system H <=> [Glycine cleavage system H]-N6-octanoyl-L-lysine + Acyl-carrier protein (R12428, EC 2.3.1.181). Catalysed by lipoyl(octanoyl) transferase: lipB.
(4) [Glycine cleavage system H]-N6-octanoyl-L-lysine => Dihydrolipoylprotein. [Glycine cleavage system H]-N6-octanoyl-L-lysine + [Fe-S] cluster scaffold protein carrying a [4Fe-4S]2+ cluster + 2 S-Adenosyl-L-methionine + 2 Reduced [2Fe-2S] ferredoxin + 8 H+ <=> Dihydrolipoylprotein + [Fe-S] cluster scaffold protein + 2 Hydrogen sulfide + 4 Fe2+ + 2 L-Methionine + 2 5'-Deoxyadenosine + 2 Oxidized [2Fe-2S] ferredoxin (R12424, EC 2.8.1.8). Catalysed by lipoyl synthase: lipA.

Glutathione biosynthesis, glutamate => glutathione (module M00118, complete in this genome):
(1) L-Glutamate => gamma-L-Glutamyl-L-cysteine. ATP + L-Glutamate + L-Cysteine <=> ADP + Orthophosphate + gamma-L-Glutamyl-L-cysteine (R00894, EC 6.3.2.2). Catalysed by glutamate---cysteine ligase: HU825_03785.
(2) gamma-L-Glutamyl-L-cysteine => Glutathione. ATP + gamma-L-Glutamyl-L-cysteine + Glycine <=> ADP + Orthophosphate + Glutathione (R00497, EC 6.3.2.3). Catalysed by glutathione synthase: gshB (HU825_06595).

Thiamine biosynthesis, prokaryotes, AIR (+ DXP/glycine) => TMP/TPP (module M00895, partly present):
(1) Sulfur-carrier protein => Adenylyl-[sulfur-carrier protein]. Reaction R07459. No gene is listed for this step.
(2) Adenylyl-[sulfur-carrier protein] => Thiocarboxy-[sulfur-carrier protein]. [Enzyme]-S-sulfanylcysteine + Adenylyl-[sulfur-carrier protein] + Reduced acceptor <=> AMP + Thiocarboxy-[sulfur-carrier protein] + [Enzyme]-cysteine + Acceptor (R07461, EC 2.8.1.4). Catalysed by tRNA uracil 4-sulfurtransferase: thiI (HU825_03515).
(3) New starting compound: Glycine => Iminoglycine. Glycine + Oxygen <=> Iminoglycine + Hydrogen peroxide (R07463, EC 1.4.3.19). Catalysed by glycine oxidase: thiO (HU825_08625).
(4) 1-Deoxy-D-xylulose 5-phosphate + Iminoglycine + Thiocarboxy-[sulfur-carrier protein] => 2-[(2R,5Z)-2-Carboxy-4-methylthiazol-5(2H)-ylidene]ethyl phosphate. 1-Deoxy-D-xylulose 5-phosphate + Iminoglycine + Thiocarboxy-[sulfur-carrier protein] <=> 2-[(2R,5Z)-2-Carboxy-4-methylthiazol-5(2H)-ylidene]ethyl phosphate + Sulfur-carrier protein + 2 H2O (R10247, EC 2.8.1.10). Catalysed by thiazole synthase: HU825_06485.
(5) 2-[(2R,5Z)-2-Carboxy-4-methylthiazol-5(2H)-ylidene]ethyl phosphate => 2-(2-Carboxy-4-methylthiazol-5-yl)ethyl phosphate. Reaction R09977. No gene is listed for this step.
(6) New starting compound: Aminoimidazole ribotide => 4-Amino-2-methyl-5-(phosphooxymethyl)pyrimidine. Aminoimidazole ribotide + S-Adenosyl-L-methionine <=> 4-Amino-2-methyl-5-(phosphooxymethyl)pyrimidine + 5'-Deoxyadenosine + L-Methionine + Formate + CO (R03472, EC 4.1.99.17). Catalysed by phosphomethylpyrimidine synthase: thiC (HU825_06930).
(7) 4-Amino-2-methyl-5-(phosphooxymethyl)pyrimidine => 4-Amino-5-hydroxymethyl-2-methylpyrimidine diphosphate. ATP + 4-Amino-2-methyl-5-(phosphooxymethyl)pyrimidine <=> ADP + 4-Amino-5-hydroxymethyl-2-methylpyrimidine diphosphate (R04509, EC 2.7.4.7). Catalysed by hydroxymethylpyrimidine/phosphomethylpyrimidine kinase: HU825_02630.
(8) 4-Amino-5-hydroxymethyl-2-methylpyrimidine diphosphate + 2-(2-Carboxy-4-methylthiazol-5-yl)ethyl phosphate => Thiamin monophosphate. 4-Amino-5-hydroxymethyl-2-methylpyrimidine diphosphate + 2-(2-Carboxy-4-methylthiazol-5-yl)ethyl phosphate <=> Thiamin monophosphate + Diphosphate + CO2 (R10712, EC 2.5.1.3). Catalysed by thiamine-phosphate pyrophosphorylase: HU825_02635.
(9) Thiamin monophosphate => Thiamin diphosphate. ATP + Thiamin monophosphate <=> ADP + Thiamin diphosphate (R00617, EC 2.7.4.16). Catalysed by thiamine-monophosphate kinase: thiL (HU825_08105).

De novo pyrimidine biosynthesis, glutamine (+ PRPP) => UMP (module M00051, partly present):
(1) L-Glutamine => Carbamoyl phosphate. 2 ATP + L-Glutamine + HCO3- + H2O <=> 2 ADP + Orthophosphate + L-Glutamate + Carbamoyl phosphate (R00575, EC 6.3.5.5). Catalysed by carbamoyl-phosphate synthase large subunit: carB (HU825_01675); carbamoyl-phosphate synthase small subunit: carA (HU825_01680).
(2) Carbamoyl phosphate => N-Carbamoyl-L-aspartate. Carbamoyl phosphate + L-Aspartate <=> Orthophosphate + N-Carbamoyl-L-aspartate (R01397, EC 2.1.3.2). Catalysed by aspartate carbamoyltransferase catalytic subunit: HU825_06570.
(3) N-Carbamoyl-L-aspartate => (S)-Dihydroorotate. (S)-Dihydroorotate + H2O <=> N-Carbamoyl-L-aspartate (R01993, EC 3.5.2.3). Catalysed by dihydroorotase: HU825_06565, pyrC (HU825_09995).
(4) (S)-Dihydroorotate => Orotate. (S)-Dihydroorotate + Quinone <=> Orotate + Hydroquinone (R01868, EC 1.3.5.2). Catalysed by dihydroorotate dehydrogenase: HU825_16055.
(5) Orotate + 5-Phospho-alpha-D-ribose 1-diphosphate => Orotidine 5'-phosphate. Orotidine 5'-phosphate + Diphosphate <=> Orotate + 5-Phospho-alpha-D-ribose 1-diphosphate (R01870, EC 2.4.2.10). Catalysed by orotate phosphoribosyltransferase: pyrE (HU825_06960).
(6) Orotidine 5'-phosphate => UMP. Orotidine 5'-phosphate <=> UMP + CO2 (R00965, EC 4.1.1.23). Catalysed by orotidine-5'-phosphate decarboxylase: pyrF (HU825_17955).

C1-unit interconversion, prokaryotes (module M00140, partly present):
(1) Tetrahydrofolate => 5,10-Methylenetetrahydrofolate. 5,10-Methylenetetrahydrofolate + Glycine + H2O <=> Tetrahydrofolate + L-Serine (R00945, EC 2.1.2.1). Catalysed by glycine hydroxymethyltransferase: HU825_08410, HU825_13105.
(2) 5,10-Methylenetetrahydrofolate <=> 5,10-Methenyltetrahydrofolate. 5,10-Methylenetetrahydrofolate + NADP+ <=> 5,10-Methenyltetrahydrofolate + NADPH (R01220, EC 1.5.1.5). Catalysed by methylenetetrahydrofolate dehydrogenase (NADP+) / methenyltetrahydrofolate cyclohydrolase: folD (HU825_16250).
(3) 5,10-Methenyltetrahydrofolate <=> 10-Formyltetrahydrofolate. 5,10-Methenyltetrahydrofolate + H2O <=> 10-Formyltetrahydrofolate + H+ (R01655, EC 3.5.4.9). Catalysed by methylenetetrahydrofolate dehydrogenase (NADP+) / methenyltetrahydrofolate cyclohydrolase: folD.
(4) 10-Formyltetrahydrofolate => Tetrahydrofolate. Reaction R00943. No gene is listed for this step.

Further reactions:
- Cobyrinate => Cob(II)yrinate a,c diamide. Cobyrinate + 2 L-Glutamine + 2 ATP + 2 H2O <=> Cob(II)yrinate a,c diamide + 2 L-Glutamate + 2 ADP + 2 Orthophosphate (R05815, EC 6.3.5.11). Catalysed by cobyrinic acid a,c-diamide synthase: HU825_10665.
- 1,4-Dihydroxy-2-naphthoyl-CoA => 1,4-Dihydroxy-2-naphthoate. 1,4-Dihydroxy-2-naphthoyl-CoA + H2O <=> 1,4-Dihydroxy-2-naphthoate + CoA (R07262, EC 3.1.2.28). Catalysed by 1,4-dihydroxy-2-naphthoyl-CoA hydrolase: HU825_16535.
- Hydrogenobyrinate => Hydrogenobyrinate a,c diamide. Hydrogenobyrinate + 2 L-Glutamine + 2 ATP + 2 H2O <=> Hydrogenobyrinate a,c diamide + 2 Orthophosphate + 2 L-Glutamate + 2 ADP (R05224, EC 6.3.5.9). Catalysed by cobyrinic acid a,c-diamide synthase: HU825_10665.
- Hydrogenobyrinate a,c diamide => Cob(II)yrinate a,c diamide. Hydrogenobyrinate a,c diamide + Cobalt ion + ATP + H2O <=> Cob(II)yrinate a,c diamide + Orthophosphate + ADP + H+ (R05227, EC 6.6.1.2). Catalysed by cobaltochelatase CobN: cobN (HU825_13415).
- Demethylmenaquinol => Menaquinol. Demethylmenaquinol + S-Adenosyl-L-methionine <=> Menaquinol + S-Adenosyl-L-homocysteine (R09736, EC 2.1.1.163). Catalysed by demethylmenaquinone methyltransferase / 2-methoxy-6-polyprenyl-1,4-benzoquinol methylase: ubiE.
- Coproporphyrin III => Fe-coproporphyrin III. Fe-coproporphyrin III + 2 H+ <=> Coproporphyrin III + Fe2+ (R11329, EC 4.99.1.9). Catalysed by protoporphyrin/coproporphyrin ferrochelatase: hemH.
- D-Glucose 1-phosphate => UDP-glucose. UTP + D-Glucose 1-phosphate <=> Diphosphate + UDP-glucose (R00289, EC 2.7.7.9). Catalysed by UTP--glucose-1-phosphate uridylyltransferase: galU (HU825_14285).
- 8-Amino-7-(carboxyamino)nonanoate => Dethiobiotin. 8-Amino-7-(carboxyamino)nonanoate + ATP <=> Dethiobiotin + ADP + Orthophosphate (R12934, EC 6.3.3.3). Catalysed by dethiobiotin synthetase: bioD.
- Siroheme => 12,18-Didecarboxysiroheme. Siroheme <=> 12,18-Didecarboxysiroheme + 2 CO2 (R12000, EC 4.1.1.111). Catalysed by siroheme decarboxylase: HU825_09005, HU825_09010, HU825_09015, HU825_09020.
- Chorismate => 4-Amino-4-deoxychorismate. Chorismate + L-Glutamine <=> 4-Amino-4-deoxychorismate + L-Glutamate (R01716, EC 2.6.1.85). Catalysed by para-aminobenzoate synthetase component I: pabB (HU825_16375).
- 4-Amino-4-deoxychorismate => 4-Aminobenzoate. 4-Amino-4-deoxychorismate <=> 4-Aminobenzoate + Pyruvate (R05553, EC 4.1.3.38). Catalysed by 4-amino-4-deoxychorismate lyase: pabC (HU825_18060).
- Phylloquinone => Phylloquinol. Phylloquinone + NADH + H+ <=> Phylloquinol + NAD+ (R03816, EC 1.6.5.2). Catalysed by NAD(P)H dehydrogenase (quinone): wrbA (HU825_00695), wrbA (HU825_14825), wrbA (HU825_17145).
- Heme => Heme O. Heme + H2O + trans,trans-Farnesyl diphosphate <=> Heme O + Diphosphate (R07411, EC 2.5.1.141). Catalysed by heme o synthase: HU825_04810.
- Heme O => Heme A. Heme O + H2O + 2 Acceptor <=> Heme A + 2 Reduced acceptor (R07412, EC 1.17.99.9). Catalysed by heme a synthase: HU825_04805.
- GTP => 7,8-Dihydroneopterin 3'-triphosphate. GTP + H2O <=> 7,8-Dihydroneopterin 3'-triphosphate + Formate (R00424, EC 3.5.4.16). Catalysed by GTP cyclohydrolase IA: folE.
- 7,8-Dihydroneopterin 3'-triphosphate => 6-Pyruvoyltetrahydropterin. 7,8-Dihydroneopterin 3'-triphosphate <=> 6-Pyruvoyltetrahydropterin + Triphosphate (R04286, EC 4.2.3.12). Catalysed by 6-pyruvoyltetrahydropterin/6-carboxytetrahydropterin synthase: queD (HU825_12740).
- 4-Methyl-5-(2-phosphooxyethyl)thiazole + 4-Amino-5-hydroxymethyl-2-methylpyrimidine diphosphate => Thiamin monophosphate. 4-Amino-5-hydroxymethyl-2-methylpyrimidine diphosphate + 4-Methyl-5-(2-phosphooxyethyl)thiazole <=> Diphosphate + Thiamin monophosphate (R03223, EC 2.5.1.3). Catalysed by thiamine-phosphate pyrophosphorylase: HU825_02635.
- Menaquinone => Menaquinol. Menaquinone + H+ + NADH <=> Menaquinol + NAD+ (R02964, EC 1.6.5.2). Catalysed by NAD(P)H dehydrogenase (quinone): wrbA.
- NAD+ => NADP+. ATP + NAD+ <=> ADP + NADP+ (R00104, EC 2.7.1.23). Catalysed by NAD+ kinase: HU825_13855.
- Dihydrofolate <=> Folate. Dihydrofolate + NAD+ <=> Folate + NADH + H+ (R02235, EC 1.5.1.3). Catalysed by dihydrofolate reductase: HU825_03835.
- Folate => Tetrahydrofolate. Tetrahydrofolate + 2 NAD+ <=> Folate + 2 NADH + 2 H+ (R00937, EC 1.5.1.3). Catalysed by dihydrofolate reductase: HU825_03835.
- Tetrahydrofolate <=> THF-L-glutamate. ATP + Tetrahydrofolate + L-Glutamate <=> ADP + Orthophosphate + THF-L-glutamate (R00942, EC 6.3.2.17). Catalysed by dihydrofolate synthase / folylpolyglutamate synthase: folC.
- Folate => Tetrahydrofolate. Tetrahydrofolate + 2 NADP+ <=> Folate + 2 NADPH + 2 H+ (R00940, EC 1.5.1.3). Catalysed by dihydrofolate reductase: HU825_03835.
- Dihydrofolate <=> Folate. Dihydrofolate + NADP+ <=> Folate + NADPH + H+ (R02236, EC 1.5.1.3). Catalysed by dihydrofolate reductase: HU825_03835.
- 4-Amino-5-hydroxymethyl-2-methylpyrimidine => 4-Amino-2-methyl-5-(phosphooxymethyl)pyrimidine. ATP + 4-Amino-5-hydroxymethyl-2-methylpyrimidine <=> ADP + 4-Amino-2-methyl-5-(phosphooxymethyl)pyrimidine (R03471, EC 2.7.1.49). Catalysed by hydroxymethylpyrimidine/phosphomethylpyrimidine kinase: HU825_02630.
- Enzyme N6-(dihydrolipoyl)lysine <=> Enzyme N6-(lipoyl)lysine. Enzyme N6-(dihydrolipoyl)lysine + NAD+ <=> Enzyme N6-(lipoyl)lysine + NADH + H+ (R07618, EC 1.8.1.4). Catalysed by dihydrolipoyl dehydrogenase: lpdA (HU825_13540).
- L-Methionine => S-Adenosyl-L-methionine. Orthophosphate + Diphosphate + S-Adenosyl-L-methionine <=> ATP + L-Methionine + H2O (R00177, EC 2.5.1.6). Catalysed by S-adenosylmethionine synthetase: HU825_06725.
- Nicotinate => Nicotinate D-ribonucleotide. Nicotinate D-ribonucleotide + Diphosphate + ADP + Orthophosphate <=> Nicotinate + 5-Phospho-alpha-D-ribose 1-diphosphate + ATP + H2O + H+ (R01724, EC 6.3.4.21). Catalysed by nicotinate phosphoribosyltransferase: pncB (HU825_00840).
- Cob(I)alamin => Cobamide coenzyme. ATP + Cob(I)alamin <=> Triphosphate + Cobamide coenzyme (R01492, EC 2.5.1.17). Catalysed by cob(I)alamin adenosyltransferase: HU825_00985; cob(I)alamin adenosyltransferase: cobO.
- 3-(4-Hydroxyphenyl)pyruvate => Homogentisate. 3-(4-Hydroxyphenyl)pyruvate + Oxygen <=> Homogentisate + CO2 (R02521, EC 1.13.11.27). Catalysed by 4-hydroxyphenylpyruvate dioxygenase: hppD (HU825_08795).
- L-Cysteine => [Enzyme]-S-sulfanylcysteine. [Enzyme]-cysteine + L-Cysteine <=> [Enzyme]-S-sulfanylcysteine + L-Alanine (R07460, EC 2.8.1.7). Catalysed by cysteine desulfurase: HU825_11200.
- Reduced FMN => Dimethylbenzimidazole. Reduced FMN + Oxygen <=> Dimethylbenzimidazole + D-Erythrose 4-phosphate + H2O (R09083, EC 1.13.11.79). Catalysed by 5,6-dimethylbenzimidazole synthase: bluB (HU825_10670).
- 7,8-Dihydrobiopterin => Tetrahydrobiopterin. Tetrahydrobiopterin + NADP+ <=> 7,8-Dihydrobiopterin + NADPH + H+ (R11765, EC 1.5.1.3). Catalysed by dihydrofolate reductase: HU825_03835.
- THF-polyglutamate <=> THF-polyglutamate. ATP + THF-polyglutamate(n) + L-Glutamate <=> ADP + Orthophosphate + THF-polyglutamate(n+1) (R04241, EC 6.3.2.17). Catalysed by dihydrofolate synthase / folylpolyglutamate synthase: folC.

Other genes on the map:
- HU825_08745: SCP2 sterol-binding domain-containing protein [K24843]

Modules complete in this genome:
- Riboflavin biosynthesis, plants and bacteria, GTP => riboflavin/FMN/FAD (M00125)
- Tetrahydrofolate biosynthesis, GTP => THF (M00126)
- Adenine ribonucleotide biosynthesis, IMP => ADP,ATP (M00049)
- Pyrimidine ribonucleotide biosynthesis, UMP => UDP/UTP,CDP/CTP (M00052)
- NAD biosynthesis, aspartate => quinolinate => NAD (M00115)
- Ubiquinone biosynthesis, prokaryotes, chorismate (+ polyprenyl-PP) => ubiquinol (M00117)
- Glutathione biosynthesis, glutamate => glutathione (M00118)
- Pantothenate biosynthesis, valine/L-aspartate => pantothenate (M00119)
- Coenzyme A biosynthesis, pantothenate => CoA (M00120)
- Heme biosynthesis, plants and bacteria, glutamate => heme (M00121)
- Cobalamin biosynthesis, cobyrinate a,c-diamide => cobalamin (M00122)
- Biotin biosynthesis, pimeloyl-ACP/CoA => biotin (M00123)
- Pyridoxal phosphate biosynthesis, erythrose-4P => pyridoxal-P (M00124)
- Pimeloyl-ACP biosynthesis, BioC-BioH pathway, malonyl-ACP => pimeloyl-ACP (M00572)
- Siroheme biosynthesis, glutamyl-tRNA => siroheme (M00846)
- Lipoic acid biosynthesis, plants and bacteria, octanoyl-ACP => dihydrolipoyl-E2/H (M00881)
- Molybdenum cofactor biosynthesis, GTP => molybdenum cofactor (M00880)
- Ubiquinone biosynthesis, O2-independent, prokaryotes, chorismate (+ polyprenyl-PP) => ubiquinol (M00989)
